AGORA2 Escherichia coli O157 H7 str EC4191: Butanoate metabolism
Organism: Escherichia coli O157 H7 str EC4191
8 reactions and 7 genes.

- (S)-3-hydroxybutanoyl-CoA(4-) <=> (R)-3-hydroxybutanoyl-CoA(4-) in the cytosol. (S)-3-Hydroxybutanoyl-coa[c] 3-epimerase (EC 5.1.2.3), encoded by EC4191_RS0119815 or EC4191_RS0110630.
- Acetoacetyl-CoA + Acetate <=> Acetoacetate + Acetyl-CoA in the cytosol. Acetyl-CoA:acetoacetyl-CoA transferase, reversible (EC 2.8.3.8), encoded by EC4191_RS0122140 and EC4191_RS0122140.
- Acetate + Butanoyl-CoA <=> Acetyl-CoA + Butyrate in the cytosol. Acetyl-CoA:butyrate-CoA transferase, reversible (EC 2.8.3.8), encoded by EC4191_RS0122140 and EC4191_RS0122140.
- Flavin adenine dinucleotide oxidized + glutaryl-CoA(5-) + proton => crotonoyl-CoA(4-) + Carbon dioxide + Flavin adenine dinucleotide reduced in the cytosol. glutaryl-CoA dehydrogenase (EC 1.3.8.6), no gene assigned.
- crotonoyl-CoA(4-) + proton + Nicotinamide adenine dinucleotide - reduced <=> Butanoyl-CoA + Nicotinamide adenine dinucleotide in the cytosol. acyl-CoA dehydrogenase (butanoyl-CoA) (EC 1.3.8.1), encoded by EC4191_RS0106840.
- D-Malate + Nicotinamide adenine dinucleotide => Carbon dioxide + Nicotinamide adenine dinucleotide - reduced + Pyruvate in the cytosol. malate decarboxylating oxidoreductase (decarboxylating) (EC 1.1.1.83), encoded by EC4191_RS0116385 and EC4191_RS0116385.
- Water + Nicotinamide adenine dinucleotide + Succinic semialdehyde <=> 2 proton + Nicotinamide adenine dinucleotide - reduced + Succinate in the cytosol. succinate-semialdehyde dehydrogenase (NAD), reversible (EC 1.2.1.16, 1.2.1.24), encoded by EC4191_RS0100145.
- Water + Nicotinamide adenine dinucleotide phosphate + Succinic semialdehyde <=> 2 proton + Nicotinamide adenine dinucleotide phosphate - reduced + Succinate in the cytosol. succinate-semialdehyde dehydrogenase (NADP), reversible (EC 1.2.1.16), encoded by EC4191_RS0106975.

Genes: EC4191_RS0119815, EC4191_RS0110630, EC4191_RS0122140, EC4191_RS0106840, EC4191_RS0116385, EC4191_RS0100145, EC4191_RS0106975